guanosine ribonucleotides de novo biosynthesis in an organism or community that the file does not name
Subsystem of filtered-Reactions.tbl (DriesClose/Validation-PaRMMoSaHN), a genome-scale metabolic model of an organism or community that the file does not name. It holds 17 reactions and 3 genes.

reaction | equation | compartment | EC | gene rule | PMID
ATP:2'-deoxy-5-hydroxymethylcytidine-5'-diphosphate phosphotransferase | ATP + 2'-Deoxy-5-hydroxymethylcytidine-5'-diphosphate <-> ADP + 2'-Deoxy-5-hydroxymethylcytidine-5'-triphosphate | cytosol | 2.7.4.6 | EGBHEG_24165 | -
ATP:UDP phosphotransferase | ATP + UDP <-> ADP + UTP | cytosol | 2.7.4.6 | EGBHEG_24165 | -
ATP:GDP phosphotransferase | ATP + GDP <-> ADP + GTP | cytosol | 2.7.4.6 | EGBHEG_24165 | -
ATP:nucleoside-diphosphate phosphotransferase | ATP + NDP <-> ADP + NTP | cytosol | 2.7.4.6 | EGBHEG_24165 | -
ATP:CDP phosphotransferase | ATP + CDP <-> ADP + CTP | cytosol | 2.7.4.6 | EGBHEG_24165 | -
ATP:IDP phosphotransferase | ATP + IDP <-> ADP + ITP | cytosol | 2.7.4.6 | EGBHEG_24165 | -
ATP:dADP phosphotransferase | ATP + dADP <-> ADP + dATP | cytosol | 2.7.4.6 | EGBHEG_24165 | -
Xanthosine-5'-phosphate:ammonia ligase (AMP-forming) | NH3 + ATP + XMP -> PPi + 3 H+ + AMP + GMP | cytosol | 6.3.5.2, 6.3.4.1 | EGBHEG_23415 | -
ATP:GMP phosphotransferase | H+ + ATP + GMP <-> ADP + GDP | cytosol | 2.7.4.8 | EGBHEG_19370 | -
Xanthosine-5'-phosphate:L-glutamine amido-ligase (AMP-forming) | H2O + ATP + L-Glutamine + XMP -> PPi + 3 H+ + L-Glutamate + AMP + GMP | cytosol | 6.3.5.2, 6.3.4.1 | EGBHEG_23415 | -
ATP:(d)GMP phosphotransferase | H+ + ATP + dGMP <-> ADP + dGDP | cytosol | 2.7.4.8 | EGBHEG_19370 | -
ATP:dGDP phosphotransferase | ATP + dGDP <-> ADP + dGTP | cytosol | 2.7.4.6 | EGBHEG_24165 | -
ATP:dTDP phosphotransferase | ATP + dTDP <-> ADP + TTP | cytosol | 2.7.4.6 | EGBHEG_24165 | -
ATP:dCDP phosphotransferase | ATP + dCDP <-> ADP + dCTP | cytosol | 2.7.4.6 | EGBHEG_24165 | -
ATP:dUDP phosphotransferase | ATP + dUDP <-> ADP + dUTP | cytosol | 2.7.4.6 | EGBHEG_24165 | -
ATP:dIDP phosphotransferase | ATP + dIDP <-> ADP + dITP | cytosol | 2.7.4.6 | EGBHEG_24165 | -
6-thioxanthine 5'-monophosphate:L-glutamine amido-ligase (AMP-forming) | H2O + ATP + L-Glutamine + 6-Thioxanthine 5'-monophosphate -> PPi + 3 H+ + L-Glutamate + AMP + 6-Thioguanosine monophosphate | cytosol | 6.3.5.2, 6.3.4.1 | EGBHEG_23415 | -